One subsystem of Path2Models BMID000000140308, a genome-scale metabolic model of Leptospira borgpetersenii serovar Hardjo-bovis (strain JB197): 37 reactions and 28 genes.
The model assigns no subsystems; reactions are grouped by the KEGG pathway of their KEGG reaction, so a group may be only a fragment of its pathway. Arrows are two-way because the pipeline did not curate directions.

1. D-fructose-1,6-bisphosphate D-glyceraldehyde-3-phosphate-lyase (glycerone-phosphate-forming), EC 4.1.2.13
   D-fructofuranose 1,6-bisphosphate(4-) ⇌ D-glyceraldehyde 3-phosphate + glycerone phosphate  (intracellular)
   Genes: LBJ_1098

2. D-glyceraldehyde-3-phosphate:NAD+ oxidoreductase (phosphorylating), EC 1.2.1.12, 1.2.1.13, 1.2.1.59
   H(+) + NADH(2-) + 3-phosphonato-D-glyceroyl phosphate(4-) ⇌ D-glyceraldehyde 3-phosphate + NAD(+) + phosphate  (intracellular)
   Genes: LBJ_1220

3. D-glyceraldehyde-3-phosphate aldose-ketose-isomerase, EC 5.3.1.1
   glycerone phosphate ⇌ D-glyceraldehyde 3-phosphate  (intracellular)
   Genes: LBJ_1218

4. D-glyceraldehyde-3-phosphate:NADP+ oxidoreductase (phosphorylating), EC 1.2.1.13, 1.2.1.59
   H(+) + 3-phosphonato-D-glyceroyl phosphate(4-) + NADPH ⇌ NADP(+) + D-glyceraldehyde 3-phosphate + phosphate  (intracellular)
   Genes: LBJ_1220

5. Acetaldehyde:NADP+ oxidoreductase, EC 1.2.1.3, 1.2.1.4, 1.2.1.5
   H2O + NADP(+) + acetaldehyde ⇌ 2 H(+) + acetate + NADPH  (intracellular)
   Genes: LBJ_0465

6. Acetaldehyde:NAD+ oxidoreductase, EC 1.17.1.4, 1.2.1.18, 1.2.1.19, 1.2.1.21, 1.2.1.22, 1.2.1.24, 1.2.1.28, 1.2.1.3, 1.2.1.31, 1.2.1.32, 1.2.1.36, 1.2.1.39, 1.2.1.41, 1.2.1.46, 1.2.1.47, 1.2.1.48, 1.2.1.5, 1.2.1.69, 1.2.1.8, 1.5.1.12
   H2O + acetaldehyde + NAD(+) ⇌ 2 H(+) + NADH(2-) + acetate  (intracellular)
   Genes: LBJ_0465

7. Acetate:CoA ligase (AMP-forming), EC 6.2.1.1
   diphosphate(3-) + AMP + acetyl-CoA(4-) ⇌ CoA + acetate + ATP  (intracellular)
   Genes: LBJ_2938

8. Acetate:CoA ligase (ADP-forming), EC 6.2.1.13
   CoA + acetate + ATP ⇌ acetyl-CoA(4-) + ADP + phosphate  (intracellular)
   Genes: LBJ_2938

9. acetyl-CoA:enzyme N6-(dihydrolipoyl)lysine S-acetyltransferase, EC 2.3.1.12
   dihydrolipoylprotein + acetyl-CoA(4-) ⇌ CoA + [Dihydrolipoyllysine-residue acetyltransferase] S-acetyldihydrolipoyllysine  (intracellular)
   Genes: LBJ_1968 or LBJ_1895 or LBJ_1966 or LBJ_1967 or LBJ_2037 or LBJ_2124

10. R03270, EC 1.2.4.1
   H(+) + [Dihydrolipoyllysine-residue acetyltransferase] S-acetyldihydrolipoyllysine + Thiamine diphosphate ⇌ 2-Hydroxyethyl-ThPP + Enzyme N6-(lipoyl)lysine  (intracellular)
   Genes: LBJ_1966 or LBJ_1967 or LBJ_1895 or LBJ_1968 or LBJ_2037 or LBJ_2124

11. pyruvate:thiamin diphosphate acetaldehydetransferase (decarboxylating), EC 1.2.4.1, 2.2.1.6, 4.1.1.1
   H(+) + H(+) + pyruvate + Thiamine diphosphate ⇌ CO(2) + 2-Hydroxyethyl-ThPP  (intracellular)
   Genes: LBJ_1966 or LBJ_1967 or LBJ_1076 or LBJ_1077 or LBJ_1895 or LBJ_1968 or LBJ_2037 or LBJ_2124

12. ATP:oxaloacetate carboxy-lyase (transphosphorylating;phosphoenolpyruvate-forming), EC 4.1.1.49
   CO(2) + ADP + phosphoenolpyruvate ⇌ ATP + oxaloacetate  (intracellular)
   Genes: LBJ_2789

13. GTP:oxaloacetate carboxy-lyase (adding GTP;phosphoenolpyruvate-forming), EC 4.1.1.32
   H(+) + oxaloacetate + GTP ⇌ CO(2) + GDP(2-) + phosphoenolpyruvate  (intracellular)
   Genes: LBJ_2789

14. pyruvate:ferredoxin 2-oxidoreductase (CoA-acetylating), EC 1.2.7.-, 1.2.7.1
   H(+) + CO(2) + reduced ferredoxin + acetyl-CoA(4-) ⇌ CoA + oxidized ferredoxin + pyruvate  (intracellular)
   Genes: LBJ_1895 or LBJ_1966 or LBJ_1967 or LBJ_1968 or LBJ_2037 or LBJ_2124

15. ATP:pyruvate 2-O-phosphotransferase, EC 2.7.1.40
   pyruvate + ATP ⇌ H(+) + ADP + phosphoenolpyruvate  (intracellular)
   Genes: LBJ_2288 or LBJ_4253 or LBJ_2883

16. 2-phospho-D-glycerate hydro-lyase (phosphoenolpyruvate-forming), EC 4.2.1.11
   H2O + phosphoenolpyruvate ⇌ 2-phospho-D-glycerate  (intracellular)
   Genes: LBJ_1561

17. 2-Phospho-D-glycerate 2,3-phosphomutase, EC 5.4.2.1, 5.4.2.4
   3-phospho-D-glycerate ⇌ 2-phospho-D-glycerate  (intracellular)
   Genes: LBJ_2872 or LBJ_4193

18. ITP:oxaloacetate carboxy-lyase (adding ITP; phosphoenolpyruvate-forming), EC 4.1.1.32, 4.1.1.49
   H(+) + CO(2) + phosphoenolpyruvate + IDP ⇌ ITP(3-) + oxaloacetate  (intracellular)
   Genes: LBJ_2789

19. enzyme N6-(dihydrolipoyl)lysine:NAD+ oxidoreductase, EC 1.8.1.4
   H(+) + NADH(2-) + Enzyme N6-(lipoyl)lysine ⇌ dihydrolipoylprotein + NAD(+)  (intracellular)
   Genes: LBJ_1895 or LBJ_2037 or LBJ_2124 or LBJ_2123 or LBJ_2125 or LBJ_1966 or LBJ_1967 or LBJ_1968

20. ethanol:NAD+ oxidoreductase, EC 1.1.1.1, 1.1.1.6, 1.1.1.71, 1.1.1.78
   H(+) + NADH(2-) + acetaldehyde ⇌ ethanol + NAD(+)  (intracellular)
   Genes: LBJ_2359

21. Ethanol:NADP+ oxidoreductase, EC 1.1.1.1, 1.1.1.184, 1.1.1.191, 1.1.1.2, 1.1.1.21, 1.1.1.215, 1.1.1.263, 1.1.1.265, 1.1.1.283, 1.1.1.71, 1.1.1.72, 1.1.1.79, 1.1.1.91
   H(+) + NADPH + acetaldehyde ⇌ ethanol + NADP(+)  (intracellular)
   Genes: LBJ_2359

22. ethanol:cytochrome c oxidoreductase, EC 1.1.2.8
   2 H(+) + 2 ferrocytochrome c + acetaldehyde ⇌ 2 ferricytochrome c + ethanol  (intracellular)
   Genes: LBJ_2359

23. ethanol:cytochrome c oxidoreductase, EC 1.1.2.7
   2 H(+) + 2 a reduced cytochrome cL + acetaldehyde ⇌ ethanol + 2 Cytochrome cL  (intracellular)
   Genes: LBJ_2359

24. ATP:D-fructose-6-phosphate 1-phosphotransferase, EC 2.7.1.11
   H(+) + D-fructofuranose 1,6-bisphosphate(4-) + ADP ⇌ ATP + beta-D-fructofuranose 6-phosphate(2-)  (intracellular)
   Genes: LBJ_4094 or LBJ_1370

25. D-Fructose-1,6-bisphosphate 1-phosphohydrolase, EC 3.1.3.11
   H2O + D-fructofuranose 1,6-bisphosphate(4-) ⇌ beta-D-fructofuranose 6-phosphate(2-) + phosphate  (intracellular)
   Genes: LBJ_1370 or LBJ_4094

26. alpha-D-Glucose 6-phosphate ketol-isomerase, EC 5.3.1.9
   beta-D-fructofuranose 6-phosphate(2-) ⇌ alpha-D-glucose 6-phosphate(2-)  (intracellular)
   Genes: LBJ_0600

27. alpha-D-Glucose 6-phosphate ketol-isomerase, EC 5.1.3.15, 5.3.1.9
   alpha-D-glucose 6-phosphate(2-) ⇌ beta-D-glucose 6-phosphate(2-)  (intracellular)
   Genes: LBJ_0600

28. D-glucose-6-phosphate aldose-ketose-isomerase, EC 5.3.1.9
   beta-D-fructofuranose 6-phosphate(2-) ⇌ beta-D-glucose 6-phosphate(2-)  (intracellular)
   Genes: LBJ_0600

29. ATP:beta-D-glucose 6-phosphotransferase, EC 2.7.1.1, 2.7.1.2
   H(+) + beta-D-glucose 6-phosphate(2-) + ADP ⇌ beta-D-glucose + ATP  (intracellular)
   Genes: LBJ_2173

30. Polyphosphate:D-glucose 6-phosphotransferase, EC 2.7.1.63
   beta-D-glucose + an oligophosphate ⇌ an oligophosphate + beta-D-glucose 6-phosphate(2-)  (intracellular)
   Genes: LBJ_2173

31. Polyphosphate:D-glucose 6-phosphotransferase, EC 2.7.1.63
   an oligophosphate + alpha-D-glucose ⇌ an oligophosphate + alpha-D-glucose 6-phosphate(2-)  (intracellular)
   Genes: LBJ_2173

32. ATP:alpha-D-glucose 6-phosphotransferase, EC 2.7.1.1, 2.7.1.2
   H(+) + alpha-D-glucose 6-phosphate(2-) + ADP ⇌ ATP + alpha-D-glucose  (intracellular)
   Genes: LBJ_2173

33. alpha-D-Glucose 6-phosphate phosphohydrolase, EC 3.1.3.9
   H2O + alpha-D-glucose 6-phosphate(2-) ⇌ phosphate + alpha-D-glucose  (intracellular)
   Genes: LBJ_2173

34. ADP:D-glucose 6-phosphotransferase, EC 2.7.1.147
   H(+) + AMP + alpha-D-glucose 6-phosphate(2-) ⇌ ADP + alpha-D-glucose  (intracellular)
   Genes: LBJ_2173

35. ADP:D-glucose 6-phosphotransferase, EC 2.7.1.147
   H(+) + AMP + beta-D-glucose 6-phosphate(2-) ⇌ beta-D-glucose + ADP  (intracellular)
   Genes: LBJ_2173

36. ADP:D-fructose-6-phosphate 1-phosphotransferase, EC 2.7.1.146
   H(+) + AMP + D-fructofuranose 1,6-bisphosphate(4-) ⇌ ADP + beta-D-fructofuranose 6-phosphate(2-)  (intracellular)
   Genes: LBJ_1370 or LBJ_4094

37. ATP:3-phospho-D-glycerate 1-phosphotransferase, EC 2.7.2.3
   3-phosphonato-D-glyceroyl phosphate(4-) + ADP ⇌ 3-phospho-D-glycerate + ATP  (intracellular)
   Genes: LBJ_1219

Genes: LBJ_1098, LBJ_0465, LBJ_2359, LBJ_1966, LBJ_1967, LBJ_1076, LBJ_1077, LBJ_1895, LBJ_1968, LBJ_2037, LBJ_2124, LBJ_2288, LBJ_4253, LBJ_2883, LBJ_1561, LBJ_2872, LBJ_4193, LBJ_1220, LBJ_1218, LBJ_4094, LBJ_1370, LBJ_0600, LBJ_2173, LBJ_2123, LBJ_2125, LBJ_1219, LBJ_2789, LBJ_2938

Subsystem: Glycolysis / Gluconeogenesis